DielModel_Pipeline (LucianaMartins26/DielModels): Reactions with no subsystem (part 10 of 15)
Organism: Arabidopsis thaliana
2917 reactions and 1378 genes.

1679. proline iminopeptidase
   H2O_c Night -> L-Proline Night  (cytosol Night)

1680. pyrroline-5-carboxylate reductase
   L-Proline Night + NAD+ Night <-> (S)-1-Pyrroline-5-carboxylate Night + H+_c Night + NADH Night  (cytosol Night)

1681. succinate-semialdehyde dehydrogenase (SSADH1)
   Succinate semialdehyde Night + H2O_c Night + NAD+ Night <-> H+_c Night + NADH Night + Succinate_c Night  (cytosol Night)

1682. alcohol dehydrogenase, putative
   Ethanol Night + NAD+ Night <-> Acetaldehyde Night + H+_c Night + NADH Night  (cytosol Night)

1683. threonine aldolase family protein
   Acetaldehyde Night + Pyruvate_c Night <-> 4-Hydroxy-2-oxopentanoate Night  (cytosol Night)

1684. ferredoxin--nitrite reductase, putative
   6 Reduced ferredoxin Night + 7 H+_c Night + Nitrite_c Night -> 6 Oxidized ferredoxin Night + 2 H2O_c Night + NH3_c Night  (cytosol Night)

1685. bis(5'-adenosyl)-triphosphatase-related; also similar to fragile histidine triad
   P1,P3-Bis(5'-adenosyl) triphosphate Night + H2O_c Night -> ADP_c Night + AMP_c Night  (cytosol Night)

1686. R00157_c_Night
   AMP_c Night + UTP_c Night -> ADP_c Night + UDP Night  (cytosol Night)

1687. sucrose synthase, putative / sucrose-UDP glucosyltransferase, putative
   D-Fructose Night + UDP-glucose Night <-> Sucrose_c Night + UDP Night  (cytosol Night)

1688. alpha-xylosidase, putative
   H2O_c Night + Sucrose_c Night -> D-Fructose Night + D-Glucose Night  (cytosol Night)

1689. pfkB-type carbohydrate kinase family protein
   ATP_c Night + D-Fructose Night -> ADP_c Night + beta-D-Fructose 6-phosphate Night  (cytosol Night)

1690. sucrose-phosphate synthase, putative
   beta-D-Fructose 6-phosphate Night + UDP-glucose Night -> Sucrose 6-phosphate Night + UDP Night  (cytosol Night)

1691. beta-fructosidase (BFRUCT4) / beta-fructofuranosidase / invertase, vacuolar
   H2O_c Night + Sucrose 6-phosphate Night -> alpha-D-Glucose 6-phosphate_c Night + beta-D-Fructose_c Night  (cytosol Night)

1692. phosphoglucomutase, cytoplasmic, putative / glucose phosphomutase, putative
   D-Glucose 1-phosphate Night <-> alpha-D-Glucose 6-phosphate_c Night  (cytosol Night)

1693. glycosyl transferase family 20 protein / trehalose-phosphatase family protein
   UDP-glucose Night + alpha-D-Glucose 6-phosphate_c Night -> alpha,alpha'-Trehalose 6-phosphate Night + UDP Night  (cytosol Night)

1694. glycosyl transferase family 2 protein
   Dolichyl phosphate Night + UDP-glucose Night <-> Dolichyl beta-D-glucosyl phosphate Night + UDP Night  (cytosol Night)

1695. ribonucleoside-diphosphate reductase small chain, putative / ribonucleotide reductase, putative
   Thioredoxin Night + UDP Night -> dUDP Night + H2O_c Night + Oxidized thioredoxin Night  (cytosol Night)

1696. 5-oxoprolinase -related protein
   5-Oxoproline Night + ATP_c Night + 2 H2O_c Night -> ADP_c Night + L-Glutamate_c Night + Orthophosphate_c Night  (cytosol Night)

1697. glutamate decarboxylase 2 (GAD 2)
   L-Glutamate_c Night -> 4-Aminobutanoate Night + CO2_c Night  (cytosol Night)

1698. aspartate aminotransferase, cytoplasmic isozyme 2 / transaminase A (ASP4)
   2-Oxoglutarate_c Night + L-Aspartate_c Night <-> L-Glutamate_c Night + Oxaloacetate_c Night  (cytosol Night)

1699. ornithine--oxo-acid aminotransferase (ornithine aminotransferase/ornithine ketoacid aminotransferase), putative
   2-Oxoglutarate_c Night + L-Ornithine_c Night <-> L-Glutamate 5-semialdehyde Night + L-Glutamate_c Night  (cytosol Night)

1700. delta 1-pyrroline-5-carboxylate synthetase A / P5CS A (P5CS1)
   L-Glutamate 5-semialdehyde Night + NADP+ Night + Orthophosphate_c Night <-> H+_c Night + L-Glutamyl 5-phosphate Night + NADPH Night  (cytosol Night)

1701. nitrate reductase 2 (NR2)
   H+_c Night + NADH Night + Nitrate_c Night -> H2O_c Night + NAD+ Night + Nitrite_c Night  (cytosol Night)

1702. carbon-nitrogen hydrolase family protein
   Deamino-NAD+ Night + ATP_c Night + H2O_c Night + L-Glutamine_c Night -> AMP_c Night + L-Glutamate_c Night + NAD+ Night + Pyrophosphate_c Night  (cytosol Night)

1703. aspartate aminotransferase, cytoplasmic isozyme 2 / transaminase A (ASP4)
   2-Oxoglutarate_c Night + L-Phenylalanine Night <-> Phenylpyruvate Night + L-Glutamate_c Night  (cytosol Night)

1704. aspartate aminotransferase, cytoplasmic isozyme 2 / transaminase A (ASP4)
   L-Tyrosine Night + 2-Oxoglutarate_c Night <-> 3-(4-Hydroxyphenyl)pyruvate Night + L-Glutamate_c Night  (cytosol Night)

1705. 4-hydroxyphenylpyruvate dioxygenase (HPD)
   3-(4-Hydroxyphenyl)pyruvate Night + Oxygen_c Night -> CO2_c Night + Homogentisate Night  (cytosol Night)

1706. 2,3-biphosphoglycerate-independent phosphoglycerate mutase family protein / phosphoglyceromutase family protein
   Homogentisate Night + NADPH Night + Oxygen_c Night -> Gentisate aldehyde Night + CO2_c Night + H2O_c Night + H+_c Night + NADP+ Night  (cytosol Night)

1707. UDP-glucose 6-dehydrogenase, putative
   UDP-glucose Night + H2O_c Night + 2 NAD+ Night -> UDP-glucuronate Night + H+_c Night + 2 NADH Night  (cytosol Night)

1708. dihydroxyacetone 3-phosphate reductase (dhaprd)
   sn-Glycerol 3-phosphate Night + NAD+ Night <-> Glycerone phosphate_c Night + H+_c Night + NADH Night  (cytosol Night)

1709. glycerol-3-phosphate dehydrogenase, putative
   FAD Night + sn-Glycerol 3-phosphate Night <-> FADH2 Night + Glycerone phosphate_c Night  (cytosol Night)

1710. acyl-CoA dehydrogenase-related
   Propanoyl-CoA Night + FAD Night <-> Propenoyl-CoA Night + FADH2 Night  (cytosol Night)

1711. methylenetetrahydrofolate reductase 1 (MTHFR1)
   5,10-Methylenetetrahydrofolate Night + FADH2 Night <-> 5-Methyltetrahydrofolate Night + FAD Night  (cytosol Night)

1712. 5-Methyltetrahydrofolate:L-homocysteine S-methyltransferase
   5-Methyltetrahydrofolate Night + L-Homocysteine Night -> L-Methionine Night + Tetrahydrofolate Night  (cytosol Night)

1713. methionyl-tRNA synthetase / methionine--tRNA ligase / MetRS (cpMetRS)
   ATP_c Night + L-Methionine Night + tRNA(Met)_c Night -> AMP_c Night + L-Methionyl-tRNA(Met)_c Night + Pyrophosphate_c Night  (cytosol Night)

1714. UDP-N-acetylglucosamine pyrophosphorylase-related
   N-Acetyl-D-glucosamine 1-phosphate Night + UTP_c Night <-> UDP-N-acetyl-D-glucosamine Night + Pyrophosphate_c Night  (cytosol Night)

1715. galactose-1-phosphate uridyl transferase-related protein
   alpha-D-Galactose 1-phosphate Night + UTP_c Night <-> Pyrophosphate_c Night + UDP-D-galactose Night  (cytosol Night)

1716. glucose-1-phosphate adenylyltransferase, putative / ADP-glucose pyrophosphorylase, putative (APS2)
   ATP_c Night + D-Glucose 1-phosphate Night <-> ADP-glucose Night + Pyrophosphate_c Night  (cytosol Night)

1717. ADP-sugar diphosphatase
   ADP-glucose Night + H2O_c Night -> AMP_c Night + D-Glucose 1-phosphate Night  (cytosol Night)

1718. UDP-glucose pyrophosphorylase
   D-Glucose 1-phosphate Night + UTP_c Night -> Pyrophosphate_c Night + UDP-glucose Night  (cytosol Night)

1719. acetyl-CoA synthetase (acetate-CoA ligase), putative
   Propanoate Night + ATP_c Night <-> Propinol adenylate Night + Pyrophosphate_c Night  (cytosol Night)

1720. sulfate adenylyltransferase 3 / ATP-sulfurylase 3 (APS3)
   Selenate Night + ATP_c Night <-> Adenylylselenate Night + Pyrophosphate_c Night  (cytosol Night)

1721. Adenylyl sulfate kinase 1 (AKN1)
   Adenylylselenate Night + ATP_c Night -> 3'-Phosphoadenylylselenate Night + ADP_c Night  (cytosol Night)

1722. dehydrodolichyl diphosphate synthase / DEDOL-PP synthase (DPS)
   Isopentenyl diphosphate Night + trans,trans-Farnesyl diphosphate Night <-> trans,trans,cis-Geranylgeranyl diphosphate Night + Pyrophosphate_c Night  (cytosol Night)

1723. geranylgeranyl transferase type II beta subunit, putative / RAB geranylgeranyltransferase beta subunit, putative
   Isopentenyl diphosphate Night + trans,trans,cis-Geranylgeranyl diphosphate Night <-> Dehydrodolichol diphosphate Night + Pyrophosphate_c Night  (cytosol Night)

1724. Pyrophosphate phosphohydrolase
   H2O_c Night + Pyrophosphate_c Night -> 2 Orthophosphate_c Night  (cytosol Night)

1725. acid phosphatase survival protein SurE, putative
   dGMP Night + H2O_c Night <-> Deoxyguanosine Night + Orthophosphate_c Night  (cytosol Night)

1726. deoxyguanosine kinase
   ATP_c Night + Deoxyguanosine Night -> ADP_c Night + dGMP Night  (cytosol Night)

1727. purine-nucleoside phosphorylase
   Deoxyguanosine Night + Orthophosphate_c Night <-> 2-Deoxy-D-ribose 1-phosphate Night + Guanine Night  (cytosol Night)

1728. purine-nucleoside phosphorylase
   Deoxyadenosine Night + Orthophosphate_c Night <-> 2-Deoxy-D-ribose 1-phosphate Night + Adenine Night  (cytosol Night)

1729. 2-Deoxy-D-ribose 1-phosphate 1,5-phosphomutase
   2-Deoxy-D-ribose 1-phosphate Night <-> 2-Deoxy-D-ribose 5-phosphate Night  (cytosol Night)

1730. R02484_c_Night
   Deoxyuridine Night + Orthophosphate_c Night <-> 2-Deoxy-D-ribose 1-phosphate Night + Uracil Night  (cytosol Night)

1731. tRNA pseudouridine synthase family protein
   D-Ribose 5-phosphate Night + Uracil Night <-> Pseudouridine 5'-phosphate Night + H2O_c Night  (cytosol Night)

1732. glycosyl hydrolase family 17 protein
   H2O_c Night -> D-Glucose Night  (cytosol Night)

1733. riboflavin biosynthesis protein, putative
   GTP_c Night + 3 H2O_c Night -> 2,5-Diamino-6-hydroxy-4-(5'-phosphoribosylamino)pyrimidine Night + Formate Night + Pyrophosphate_c Night  (cytosol Night)

1734. cytidine/deoxycytidylate deaminase family protein
   2,5-Diamino-6-hydroxy-4-(5'-phosphoribosylamino)pyrimidine Night + H2O_c Night -> 5-Amino-6-(5'-phosphoribosylamino)uracil Night + NH3_c Night  (cytosol Night)

1735. cytidine/deoxycytidylate deaminase family protein
   5-Amino-6-(5'-phosphoribosylamino)uracil Night + H+_c Night + NADPH Night -> 5-Amino-6-(5'-phosphoribitylamino)uracil Night + NADP+ Night  (cytosol Night)

1736. aldehyde dehydrogenase, mitochondrial (ALDH3)
   4-Aminobutanal Night + H2O_c Night + NADP+ Night -> 4-Aminobutanoate Night + NADPH Night  (cytosol Night)

1737. methylenetetrahydrofolate reductase 2 (MTHFR2)
   5,10-Methylenetetrahydrofolate Night + H+_c Night + NADPH Night -> 5-Methyltetrahydrofolate Night + NADP+ Night  (cytosol Night)

1738. betaine-aldehyde dehydrogenase, putative
   Betaine aldehyde Night + H2O_c Night + NADP+ Night -> Betaine Night + NADPH Night  (cytosol Night)

1739. thioredoxin reductase 2 / NADPH-dependent thioredoxin reductase 2 (NTR2)
   Oxidized thioredoxin Night + H+_c Night + NADPH Night -> Thioredoxin Night + NADP+ Night  (cytosol Night)

1740. cinnamyl-alcohol dehydrogenase (CAD)
   Coniferyl alcohol_c Night + NADP+ Night <-> Coniferyl aldehyde Night + H+_c Night + NADPH Night  (cytosol Night)

1741. L-iditol 2-dehydrogenase (sorbitol dehydrogenase), putative
   D-Sorbitol Night + NAD+ Night <-> D-Fructose Night + H+_c Night + NADH Night  (cytosol Night)

1742. xylose isomerase family protein
   alpha-D-Glucose_c Night <-> D-Fructose Night  (cytosol Night)

1743. bifunctional dihydrofolate reductase-thymidylate synthase 1 / DHFR-TS (THY-1)
   Dihydrofolate Night + H+_c Night + NADH Night -> Tetrahydrofolate Night + NAD+ Night  (cytosol Night)

1744. methylmalonate-semialdehyde dehydrogenase, putative
   3-Oxopropanoate Night + CoA_c Night + NAD+ Night -> Acetyl-CoA Night + CO2_c Night + H+_c Night + NADH Night  (cytosol Night)

1745. 2-isopropylmalate synthase, putative
   3-Methyl-2-oxobutanoic acid Night + Acetyl-CoA Night + H2O_c Night -> (2S)-2-Isopropylmalate Night + CoA_c Night  (cytosol Night)

1746. ATP-citrate synthase, putative / ATP-citrate (pro-S-)-lyase, putative / citrate cleavage enzyme, putative
   ATP_c Night + Citrate_c Night + CoA_c Night -> ADP_c Night + Acetyl-CoA Night + Orthophosphate_c Night + Oxaloacetate_c Night  (cytosol Night)

1747. hydroxymethylglutaryl-CoA lyase, putative / 3-hydroxy-3-methylglutarate-CoA lyase, putative / HMG-CoA lyase, putative
   (S)-3-Hydroxy-3-methylglutaryl-CoA Night <-> Acetoacetate Night + Acetyl-CoA Night  (cytosol Night)

1748. fumarylacetoacetase, putative
   Acetoacetate Night + Fumarate Night <-> 4-Fumarylacetoacetate Night + H2O_c Night  (cytosol Night)

1749. asparaginase
   L-Asparagine Night + H2O_c Night -> L-Aspartate_c Night + NH3_c Night  (cytosol Night)

1750. L-aspartate oxidase family
   L-Aspartate_c Night + Oxygen_c Night -> H2O2 Night + Iminoaspartate Night  (cytosol Night)

1751. copper amine oxidase, putative
   Putrescine Night + H2O_c Night + Oxygen_c Night <-> 4-Aminobutanal Night + H2O2 Night + NH3_c Night  (cytosol Night)

1752. dihydroorotate dehydrogenase precursor (dihydroorotate oxidase) (sp|P32746)
   (S)-Dihydroorotate Night + Oxygen_c Night <-> Orotate Night + H2O2 Night  (cytosol Night)

1753. CTP synthase, putative / UTP--ammonia ligase, putative
   ATP_c Night + NH3_c Night + UTP_c Night -> ADP_c Night + CTP_c Night + Orthophosphate_c Night  (cytosol Night)

1754. phosphatidate cytidylyltransferase / CDP-diglyceride synthetase (CDS1)
   CTP_c Night + Phosphatidate Night -> CDP-diacylglycerol Night + Pyrophosphate_c Night  (cytosol Night)

1755. phosphatidylglycerolphosphate synthase (PGS1)
   CDP-diacylglycerol Night + sn-Glycerol 3-phosphate Night -> Phosphatidylglycerophosphate Night + CMP Night  (cytosol Night)

1756. acid phosphatase survival protein SurE, putative
   CMP Night + H2O_c Night -> Cytidine Night + Orthophosphate_c Night  (cytosol Night)

1757. cytidine deaminase (CDD) / cytidine aminohydrolase
   Cytidine Night + H2O_c Night -> NH3_c Night + Uridine Night  (cytosol Night)

1758. phenylalanine ammonia-lyase 1 (PAL1)
   L-Phenylalanine Night <-> trans-Cinnamate Night + NH3_c Night  (cytosol Night)

1759. anthranilate synthase beta subunit, putative
   Chorismate Night + NH3_c Night -> Anthranilate Night + H2O_c Night + Pyruvate_c Night  (cytosol Night)

1760. gamma-glutamyltranspeptidase family protein
   Glutathione Night + H2O_c Night -> Cys-Gly Night + L-Glutamate_c Night  (cytosol Night)

1761. peptidase M1 family protein
   Cys-Gly Night + H2O_c Night -> Glycine_c Night + L-Cysteine Night  (cytosol Night)

1762. alanine--glyoxylate aminotransferase, putative / beta-alanine-pyruvate aminotransferase, putative / AGT, putative
   Glyoxylate Night + L-Alanine_c Night <-> Glycine_c Night + Pyruvate_c Night  (cytosol Night)

1763. glutathione synthetase (GSH2)
   gamma-L-Glutamyl-L-cysteine Night + ATP_c Night + Glycine_c Night -> ADP_c Night + Glutathione Night + Orthophosphate_c Night  (cytosol Night)

1764. gamma-glutamyltranspeptidase family protein
   L-Amino acid Night + Glutathione Night -> (5-L-Glutamyl)-L-amino acid Night + Cys-Gly Night  (cytosol Night)

1765. lactoylglutathione lyase, putative / glyoxalase I, putative
   (R)-S-Lactoylglutathione Night <-> Glutathione Night + Methylglyoxal Night  (cytosol Night)

1766. glutathione S-transferase, putative
   RX Night + Glutathione Night -> HX Night + R-S-Glutathione Night  (cytosol Night)

1767. gamma-glutamyltranspeptidase family protein
   H2O_c Night + R-S-Glutathione Night -> R-S-Alanylglycine Night + L-Glutamate_c Night  (cytosol Night)

1768. glucosamine--fructose-6-phosphate aminotransferase [isomerizing], putative / hexosephosphate aminotransferase, putative / glucosamine-6-phosphate synthase, putative / D-fructose-6-phosphate amidotransferase, putative / GLCN6P synthase, putative
   D-Fructose 6-phosphate Night + L-Glutamine_c Night <-> D-Glucosamine 6-phosphate Night + L-Glutamate_c Night  (cytosol Night)

1769. GCN5-related N-acetyltransferase (GNAT) family
   Acetyl-CoA Night + D-Glucosamine 6-phosphate Night <-> N-Acetyl-D-glucosamine 6-phosphate Night + CoA_c Night  (cytosol Night)

1770. acetyl-CoA C-acyltransferase, putative / 3-ketoacyl-CoA thiolase, putative
   3-Oxoadipyl-CoA Night + CoA_c Night -> Succinyl-CoA Night + Acetyl-CoA Night  (cytosol Night)

1771. 3-oxoacyl-[acyl-carrier-protein] synthase III, chloroplast / beta-ketoacyl-ACP synthase III / 3-ketoacyl-acyl carrier protein synthase III (KAS III)
   Acetyl-CoA Night <-> Acetyl-[acyl-carrier protein] Night + CoA_c Night  (cytosol Night)

1772. 3-oxoacyl-[acyl-carrier-protein] synthase III, chloroplast / beta-ketoacyl-ACP synthase III / 3-ketoacyl-acyl carrier protein synthase III (KAS III)
   Acetyl-[acyl-carrier protein] Night + Malonyl-[acyl-carrier protein] Night -> Acetoacetyl-[acp] Night + CO2_c Night  (cytosol Night)

1773. 3-oxoacyl-[acyl-carrier protein] reductase, chloroplast / 3-ketoacyl-acyl carrier protein reductase
   (3R)-3-Hydroxybutanoyl-[acyl-carrier protein] Night + NADP+ Night <-> Acetoacetyl-[acp] Night + NADPH Night  (cytosol Night)

1774. 3-hydroxy-3-methylglutaryl-CoA reductase 1 / HMG-CoA reductase 1 (HMG1)
   2 H+_c Night + 2 NADPH Night + (S)-3-Hydroxy-3-methylglutaryl-CoA Night -> (R)-Mevalonate Night + CoA_c Night + 2 NADP+ Night  (cytosol Night)

1775. acetyl-CoA C-acyltransferase, putative / 3-ketoacyl-CoA thiolase, putative
   2-Methylacetoacetyl-CoA Night + CoA_c Night -> Acetyl-CoA Night + Propanoyl-CoA Night  (cytosol Night)

1776. acyl-CoA dehydrogenase-related
   Electron-transferring flavoprotein Night + Propanoyl-CoA Night <-> Reduced electron-transferring flavoprotein Night + Propenoyl-CoA Night  (cytosol Night)

1777. enoyl-CoA hydratase/isomerase family protein
   3-Hydroxypropionyl-CoA Night <-> H2O_c Night + Propenoyl-CoA Night  (cytosol Night)

1778. sulfite oxidase
   Sulfite Night + H2O_c Night + Oxygen_c Night -> H2O2 Night + Sulfate_c Night  (cytosol Night)

1779. sulfate adenylyltransferase 3 / ATP-sulfurylase 3 (APS3)
   ATP_c Night + Sulfate_c Night -> Adenylyl sulfate Night + Pyrophosphate_c Night  (cytosol Night)

1780. UDP-N-acetylglucosamine pyrophosphorylase-related
   N-Acetyl-alpha-D-glucosamine 1-phosphate Night + UTP_c Night <-> Pyrophosphate_c Night + UDP-N-acetyl-D-glucosamine Night  (cytosol Night)

1781. nicotinate phosphoribosyltransferase family protein , NAPRTase family protein
   Nicotinate D-ribonucleotide Night + Pyrophosphate_c Night <-> Nicotinate Night + 5-Phospho-alpha-D-ribose 1-diphosphate Night  (cytosol Night)

1782. 1-(5-Phospho-D-ribosyl)-ATP:pyrophosphate phosphoribosyl-transferase
   5-Phospho-alpha-D-ribose 1-diphosphate Night + ATP_c Night -> Phosphoribosyl-ATP Night + Pyrophosphate_c Night  (cytosol Night)

1783. histidine biosynthesis bifunctional protein (HISIE)
   Phosphoribosyl-ATP Night + H2O_c Night -> Phosphoribosyl-AMP Night + Pyrophosphate_c Night  (cytosol Night)

1784. histidine biosynthesis bifunctional protein (HISIE)
   H2O_c Night + Phosphoribosyl-AMP Night -> 5-(5-Phospho-D-ribosylaminoformimino)-1-(5-phosphoribosyl)-imidazole-4-carboxamide Night  (cytosol Night)

1785. N'-5'-phosphoribosyl-formimino-5-aminoimidazole-4- carboxamide ribonucleotide isomerase
   5-(5-Phospho-D-ribosylaminoformimino)-1-(5-phosphoribosyl)-imidazole-4-carboxamide Night -> N-(5'-Phospho-D-1'-ribulosylformimino)-5-amino-1-(5''-phospho-D-ribosyl)-4-imidazolecarboxamide Night  (cytosol Night)

1786. imidazole glycerol phosphate synthase hisHF, chloroplast / IGP synthase / ImGPP synthase / IGPS
   N-(5'-Phospho-D-1'-ribulosylformimino)-5-amino-1-(5''-phospho-D-ribosyl)-4-imidazolecarboxamide Night + L-Glutamine_c Night -> 1-(5'-Phosphoribosyl)-5-amino-4-imidazolecarboxamide Night + D-erythro-1-(Imidazol-4-yl)glycerol 3-phosphate Night + L-Glutamate_c Night  (cytosol Night)

1787. imidazoleglycerol-phosphate dehydratase, putative
   D-erythro-1-(Imidazol-4-yl)glycerol 3-phosphate Night -> 3-(Imidazol-4-yl)-2-oxopropyl phosphate Night + H2O_c Night  (cytosol Night)

1788. histidinol-phosphate aminotransferase, putative
   L-Histidinol phosphate Night + 2-Oxoglutarate_c Night <-> 3-(Imidazol-4-yl)-2-oxopropyl phosphate Night + L-Glutamate_c Night  (cytosol Night)

1789. glutamate-cysteine ligase / gamma-glutamylcysteine synthetase (GSH1)
   ATP_c Night + L-Cysteine Night + L-Glutamate_c Night -> ADP_c Night + Orthophosphate_c Night + gamma-L-Glutamyl-L-cysteine Night  (cytosol Night)

1790. acid phosphatase survival protein SurE, putative
   H2O_c Night + dAMP Night <-> Deoxyadenosine Night + Orthophosphate_c Night  (cytosol Night)

1791. adenosine/AMP deaminase family protein
   Deoxyadenosine Night + H2O_c Night <-> Deoxyinosine Night + NH3_c Night  (cytosol Night)

1792. purine-nucleoside phosphorylase
   Deoxyinosine Night + Orthophosphate_c Night -> 2-Deoxy-D-ribose 1-phosphate Night + Hypoxanthine Night  (cytosol Night)

1793. cystathionine gamma-synthase, chloroplast / O-succinylhomoserine (Thiol)-lyase (CGS)
   O-Succinyl-L-homoserine Night + H2O_c Night <-> 2-Oxobutanoate Night + NH3_c Night + Succinate_c Night  (cytosol Night)

1794. acetolactate synthase, chloroplast / acetohydroxy-acid synthase (ALS)
   2-Oxobutanoate Night + 2-(alpha-Hydroxyethyl)thiamine diphosphate Night -> (S)-2-Aceto-2-hydroxybutanoate Night + Thiamin diphosphate_c Night  (cytosol Night)

1795. pyruvate dehydrogenase E1 component alpha subunit, chloroplast
   Pyruvate_c Night + Thiamin diphosphate_c Night -> 2-(alpha-Hydroxyethyl)thiamine diphosphate Night + CO2_c Night  (cytosol Night)

1796. pyruvate decarboxylase, putative
   2-(alpha-Hydroxyethyl)thiamine diphosphate Night -> Acetaldehyde Night + Thiamin diphosphate_c Night  (cytosol Night)

1797. apyrase (APY1)
   H2O_c Night + Thiamin diphosphate_c Night -> Thiamin monophosphate Night + Orthophosphate_c Night  (cytosol Night)

1798. acid phosphatase survival protein SurE, putative
   Nicotinate D-ribonucleotide Night + H2O_c Night <-> Nicotinate D-ribonucleoside Night + Orthophosphate_c Night  (cytosol Night)

1799. protein kinase (ADK1)
   ATP_c Night + Nicotinate D-ribonucleoside Night -> ADP_c Night + Nicotinate D-ribonucleotide Night  (cytosol Night)

1800. semialdehyde dehydrogenase family protein
   NADP+ Night + N-Acetyl-L-glutamate 5-semialdehyde Night + Orthophosphate_c Night <-> H+_c Night + NADPH Night + N-Acetyl-L-glutamate 5-phosphate Night  (cytosol Night)

1801. alcohol dehydrogenase, putative
   Glycerol Night + NAD+ Night <-> D-Glyceraldehyde Night + H+_c Night + NADH Night  (cytosol Night)

1802. aldehyde dehydrogenase, mitochondrial (ALDH3)
   D-Glyceraldehyde Night + H2O_c Night + NAD+ Night -> D-Glycerate_c Night + H+_c Night + NADH Night  (cytosol Night) Closed in the default model.

1803. inosine-5'-monophosphate dehydrogenase, putative
   H2O_c Night + IMP Night + NAD+ Night <-> Xanthosine 5'-phosphate Night + H+_c Night + NADH Night  (cytosol Night)

1804. 7-dehydrocholesterol reductase / 7-DHC reductase / sterol delta-7-reductase (ST7R) / dwarf5 protein (DWF5)
   Cholesta-5,7-dien-3beta-ol Night + H+_c Night + NADH Night -> Cholesterol Night + NAD+ Night  (cytosol Night)

1805. aldehyde dehydrogenase, mitochondrial (ALDH3)
   beta-Aminopropion aldehyde Night + H2O_c Night + NAD+ Night -> NADH Night + beta-Alanine Night  (cytosol Night)

1806. aldehyde dehydrogenase, mitochondrial (ALDH3)
   Fatty acid Night + NADH Night -> Aldehyde Night + H2O_c Night + NAD+ Night  (cytosol Night)

1807. nitrilase 2 (NIT2)
   Nitrile Night + 2 H2O_c Night -> Carboxylate Night + NH3_c Night  (cytosol Night)

1808. GMP synthase [glutamine-hydrolyzing], putative / glutamine amidotransferase, putative
   ATP_c Night + NH3_c Night + Xanthosine 5'-phosphate Night -> AMP_c Night + GMP Night + Pyrophosphate_c Night  (cytosol Night)

1809. acid phosphatase survival protein SurE, putative
   GMP Night + H2O_c Night -> Guanosine Night + Orthophosphate_c Night  (cytosol Night)

1810. Guanosine ribohydrolase
   Guanosine Night + H2O_c Night -> D-Ribose Night + Guanine Night  (cytosol Night)

1811. guanine deaminase
   Guanine Night + H2O_c Night -> NH3_c Night + Xanthine Night  (cytosol Night)

1812. glutamine synthetase, putative
   ATP_c Night + NH3_c Night + Undecaprenyl-diphospho-N-acetylmuramoyl-(N-acetylglucosamine)-L-alanyl-D-glutamyl-L-lysyl-D-alanyl-D-alanine Night -> Undecaprenyl-diphospho-N-acetylmuramoyl-(N-acetylglucosamine)-L-alanyl-D-glutaminyl-L-lysyl-D-alanyl-D-alanine Night + ADP_c Night + Orthophosphate_c Night  (cytosol Night)

1813. 3-phosphoshikimate 1-carboxyvinyltransferase, putative / 5-enolpyruvylshikimate-3-phosphate, putative / EPSP synthase, putative
   Phosphoenolpyruvate_c Night + Shikimate 3-phosphate Night <-> 5-O-(1-Carboxyvinyl)-3-phosphoshikimate Night + Orthophosphate_c Night  (cytosol Night)

1814. chorismate synthase, putative / 5-enolpyruvylshikimate-3-phosphate phospholyase, putative
   5-O-(1-Carboxyvinyl)-3-phosphoshikimate Night -> Chorismate Night + Orthophosphate_c Night  (cytosol Night)

1815. anthranilate synthase beta subunit, putative
   Chorismate Night + L-Glutamine_c Night -> Anthranilate Night + L-Glutamate_c Night + Pyruvate_c Night  (cytosol Night)

1816. branched-chain amino acid aminotransferase 1 / branched-chain amino acid transaminase 1 (BCAT1)
   L-Leucine Night + 2-Oxoglutarate_c Night <-> 4-Methyl-2-oxopentanoate Night + L-Glutamate_c Night  (cytosol Night)

1817. 2-oxoisovalerate dehydrogenase, putative / 3-methyl-2-oxobutanoate dehydrogenase, putative / branched-chain alpha-keto acid dehydrogenase E1 alpha subunit, putative
   4-Methyl-2-oxopentanoate Night + Lipoamide Night -> S-(3-Methylbutanoyl)-dihydrolipoamide Night + CO2_c Night  (cytosol Night)

1818. branched chain alpha-keto acid dehydrogenase E2 subunit (din3)
   CoA_c Night + S-(3-Methylbutanoyl)-dihydrolipoamide Night -> 3-Methylbutanoyl-CoA Night + Dihydrolipoamide Night  (cytosol Night)

1819. acyl-CoA dehydrogenase-related
   3-Methylbutanoyl-CoA Night + FAD Night -> 3-Methylcrotonyl-CoA Night + FADH2 Night  (cytosol Night)

1820. enoyl-CoA hydratase/isomerase family protein
   3-Hydroxyisovaleryl-CoA Night <-> 3-Methylcrotonyl-CoA Night + H2O_c Night  (cytosol Night)

1821. methylcrotonyl-CoA carboxylase alpha chain, mitochondrial / 3-methylcrotonyl-CoA carboxylase 1 (MCCA)
   3-Methylcrotonyl-CoA Night + ATP_c Night + HCO3- Night -> 3-Methylglutaconyl-CoA Night + ADP_c Night + Orthophosphate_c Night  (cytosol Night)

1822. Phosphatidylglycerophosphate phosphohydrolase
   H2O_c Night + Phosphatidylglycerophosphate Night <-> Phosphatidylglycerol Night + Orthophosphate_c Night  (cytosol Night)

1823. phosphatidate phosphatase
   H2O_c Night + Phosphatidate Night <-> 1,2-Diacyl-sn-glycerol Night + Orthophosphate_c Night  (cytosol Night)

1824. aminoalcoholphosphotransferase (AAPT1)
   1,2-Diacyl-sn-glycerol Night + CDP-ethanolamine Night -> CMP Night + Phosphatidylethanolamine Night  (cytosol Night)

1825. aminoalcoholphosphotransferase (AAPT1)
   O-1-Alk-1-enyl-2-acyl-sn-glycero-3-phosphoethanolamine Night + CMP Night <-> 1-Alkenyl-2-acylglycerol Night + CDP-ethanolamine Night  (cytosol Night)

1826. aminoalcoholphosphotransferase (AAPT1)
   1-Alkyl-2-acylglycerol Night + CDP-ethanolamine Night -> 1-Alkyl-2-acylglycerophosphoethanolamine Night + CMP Night  (cytosol Night)

1827. phospholipase D alpha 2 / PLD alpha 2 (PLDALPHA2) (PLD2) / choline phosphatase 2
   Phosphatidylethanolamine Night + H2O_c Night -> Ethanolamine Night + Phosphatidate Night  (cytosol Night)

1828. ATP:ethanolamine O-phosphotransferase
   ATP_c Night + Ethanolamine Night -> ADP_c Night + Ethanolamine phosphate Night  (cytosol Night)

1829. phosphoethanolamine N-methyltransferase 2, putative (NMT2)
   Ethanolamine phosphate Night + S-Adenosyl-L-methionine Night -> N-Methylethanolamine phosphate Night + S-Adenosyl-L-homocysteine Night  (cytosol Night)

1830. phosphoethanolamine N-methyltransferase 2, putative (NMT2)
   N-Methylethanolamine phosphate Night + S-Adenosyl-L-methionine Night -> Phosphodimethylethanolamine Night + S-Adenosyl-L-homocysteine Night  (cytosol Night)

1831. phosphoethanolamine N-methyltransferase 2, putative (NMT2)
   Phosphodimethylethanolamine Night + S-Adenosyl-L-methionine Night -> Choline phosphate Night + S-Adenosyl-L-homocysteine Night  (cytosol Night)

1832. CTP:choline-phosphate cytidylyltransferase
   CTP_c Night + Choline phosphate Night -> CDP-choline Night + Pyrophosphate_c Night  (cytosol Night)

1833. diacylglycerol cholinephosphotransferase
   CDP-choline Night + 1,2-Diacyl-sn-glycerol Night -> CMP Night + Phosphatidylcholine Night  (cytosol Night)

1834. phospholipase D alpha 2 / PLD alpha 2 (PLDALPHA2) (PLD2) / choline phosphatase 2
   Phosphatidylcholine Night + H2O_c Night -> Phosphatidate Night + Choline Night  (cytosol Night)

1835. choline monooxygenase, putative (CMO-like)
   Choline Night + 2 H+_c Night + Oxygen_c Night + 2 Reduced ferredoxin Night -> Betaine aldehyde Night + 2 H2O_c Night + 2 Oxidized ferredoxin Night  (cytosol Night)

1836. betaine-aldehyde dehydrogenase, putative
   Betaine aldehyde Night + H2O_c Night + NAD+ Night -> Betaine Night + H+_c Night + NADH Night  (cytosol Night)

1837. D-3-phosphoglycerate dehydrogenase, putative / 3-PGDH, putative
   3-Phospho-D-glycerate_c Night + NAD+ Night <-> 3-Phosphonooxypyruvate Night + H+_c Night + NADH Night  (cytosol Night)

1838. phosphoserine aminotransferase, putative
   O-Phospho-L-serine Night + 2-Oxoglutarate_c Night <-> 3-Phosphonooxypyruvate Night + L-Glutamate_c Night  (cytosol Night)

1839. branched-chain amino acid aminotransferase 1 / branched-chain amino acid transaminase 1 (BCAT1)
   L-Valine Night + 2-Oxoglutarate_c Night <-> 3-Methyl-2-oxobutanoic acid Night + L-Glutamate_c Night  (cytosol Night)

1840. ketopantoate hydroxymethyltransferase family protein
   3-Methyl-2-oxobutanoic acid Night + 5,10-Methylenetetrahydrofolate Night + H2O_c Night -> 2-Dehydropantoate Night + Tetrahydrofolate Night  (cytosol Night)

1841. 2-oxoisovalerate dehydrogenase, putative / 3-methyl-2-oxobutanoate dehydrogenase, putative / branched-chain alpha-keto acid dehydrogenase E1 alpha subunit, putative
   Lipoamide Night + 3-Methyl-2-oxobutanoic acid Night -> S-(2-Methylpropanoyl)-dihydrolipoamide Night + CO2_c Night  (cytosol Night)

1842. branched chain alpha-keto acid dehydrogenase E2 subunit (din3)
   CoA_c Night + S-(2-Methylpropanoyl)-dihydrolipoamide Night -> 2-Methylpropanoyl-CoA Night + Dihydrolipoamide Night  (cytosol Night)

1843. acyl-CoA dehydrogenase-related
   2-Methylpropanoyl-CoA Night + FAD Night -> 2-Methylprop-2-enoyl-CoA Night + FADH2 Night  (cytosol Night)

1844. enoyl-CoA hydratase/isomerase family protein
   2-Methylprop-2-enoyl-CoA Night + H2O_c Night -> (S)-3-Hydroxyisobutyryl-CoA Night  (cytosol Night)

1845. succinate dehydrogenase
   FAD Night + Succinate_c Night <-> FADH2 Night + Fumarate Night  (cytosol Night)

1846. argininosuccinate lyase (AtArgH)
   N-(L-Arginino)succinate Night <-> Fumarate Night + L-Arginine Night  (cytosol Night)

1847. arginase, putative
   L-Arginine Night + H2O_c Night <-> L-Ornithine_c Night + Urea Night  (cytosol Night)

1848. ornithine carbamoyltransferase, chloroplast / ornithine transcarbamylase / OTCase (OTC)
   Carbamoyl phosphate Night + L-Ornithine_c Night -> L-Citrulline_c Night + Orthophosphate_c Night  (cytosol Night) Closed in the default model.

1849. purine-nucleoside phosphorylase
   Adenosine Night + Orthophosphate_c Night <-> Adenine Night + alpha-D-Ribose 1-phosphate Night  (cytosol Night)

1850. phosphoglucomutase, cytoplasmic, putative / glucose phosphomutase, putative
   alpha-D-Ribose 1-phosphate Night <-> D-Ribose 5-phosphate Night  (cytosol Night)

1851. ribose 5-phosphate isomerase-related
   D-Ribose 5-phosphate Night <-> D-Ribulose 5-phosphate Night  (cytosol Night)

1852. phosphoribulokinase (PRK) / phosphopentokinase
   ATP_c Night + D-Ribulose 5-phosphate Night -> D-Ribulose 1,5-bisphosphate Night + ADP_c Night  (cytosol Night)

1853. ribulose-phosphate 3-epimerase, cytosolic, putative / pentose-5-phosphate 3-epimerase, putative
   D-Ribulose 5-phosphate Night <-> D-Xylulose 5-phosphate Night  (cytosol Night)

1854. transketolase, putative
   D-Sedoheptulose 7-phosphate Night + (2R)-2-Hydroxy-3-(phosphonooxy)-propanal_c Night <-> D-Ribose 5-phosphate Night + D-Xylulose 5-phosphate Night  (cytosol Night)

1855. transketolase, putative
   (2R)-2-Hydroxy-3-(phosphonooxy)-propanal_c Night + beta-D-Fructose 6-phosphate Night <-> D-Erythrose 4-phosphate Night + D-Xylulose 5-phosphate Night  (cytosol Night)

1856. 2-dehydro-3-deoxyphosphoheptonate aldolase, putative / 3-deoxy-D-arabino-heptulosonate 7-phosphate synthase, putative / DAHP synthetase, putative
   D-Erythrose 4-phosphate Night + H2O_c Night + Phosphoenolpyruvate_c Night -> 2-Dehydro-3-deoxy-D-arabino-heptonate 7-phosphate Night + Orthophosphate_c Night  (cytosol Night)

1857. 3-dehydroquinate synthase, putative
   2-Dehydro-3-deoxy-D-arabino-heptonate 7-phosphate Night -> 3-Dehydroquinate Night + Orthophosphate_c Night  (cytosol Night)

1858. enolase, putative
   3-Dehydroquinate Night <-> 3-Dehydroshikimate Night + H2O_c Night  (cytosol Night)

1859. shikimate:NAD+ 3-oxidoreductase
   NAD+ Night + Shikimate Night <-> 3-Dehydroshikimate Night + H+_c Night + NADH Night  (cytosol Night)

1860. EMB3004,MEE32 (EMBRYO DEFECTIVE 3004), 3-dehydroquinate dehydratase, NADP binding , binding , catalytic, shikimate 5-dehydrogenase
   NADP+ Night + Shikimate Night <-> 3-Dehydroshikimate Night + H+_c Night + NADPH Night  (cytosol Night)

1861. bifunctional aspartate kinase/homoserine dehydrogenase / AK-HSDH
   L-Homoserine Night + NAD+ Night <-> L-Aspartate 4-semialdehyde Night + H+_c Night + NADH Night  (cytosol Night)

1862. NADH-ubiquinone oxidoreductase chain 3, putative
   Ubiquinol Night <-> 2 H+_c Night + Ubiquinone_c Night  (cytosol Night)

1863. bifunctional dihydrofolate reductase-thymidylate synthase 1 / DHFR-TS (THY-1)
   Dihydrofolate Night + NAD+ Night <-> Folate_c Night + H+_c Night + NADH Night  (cytosol Night)

1864. bifunctional dihydrofolate reductase-thymidylate synthase 1 / DHFR-TS (THY-1)
   Folate_c Night + NADH Night -> NAD+ Night + Tetrahydrofolate Night  (cytosol Night)

1865. methylmalonate-semialdehyde dehydrogenase, putative
   (S)-Methylmalonate semialdehyde Night + CoA_c Night + NAD+ Night -> CO2_c Night + H+_c Night + NADH Night + Propanoyl-CoA Night  (cytosol Night)

1866. trans-cinnamate 4-monooxygenase / cinnamic acid 4-hydroxylase (C4H) (CA4H) / cytochrome P450 73 (CYP73) (CYP73A5)
   H+_c Night + NADPH Night + Oxygen_c Night + trans-Cinnamate Night -> 4-Coumarate Night + H2O_c Night + NADP+ Night  (cytosol Night)

1867. 4-coumarate--CoA ligase 1 / 4-coumaroyl-CoA synthase 1 (4CL1)
   4-Coumarate Night + ATP_c Night + CoA_c Night -> AMP_c Night + Pyrophosphate_c Night + p-Coumaroyl-CoA Night  (cytosol Night)

1868. R00376N_c_Night
   dGTP_c Night <-> Pyrophosphate_c Night  (cytosol Night)

1869. chalcone and stilbene synthase family protein
   p-Coumaroyl-CoA Night + 3 Malonyl-CoA Night -> Isosalipurpol Night + 3 CO2_c Night + 4 CoA_c Night  (cytosol Night)

1870. expressed protein
   Malonyl-CoA Night <-> Malonyl-[acyl-carrier protein] Night + CoA_c Night  (cytosol Night)

1871. 2-oxoglutarate dehydrogenase E1 component, putative / oxoglutarate decarboxylase, putative / alpha-ketoglutaric dehydrogenase, putative
   2-Oxoadipate Night + CoA_c Night + NAD+ Night -> Glutaryl-CoA Night + CO2_c Night + H+_c Night + NADH Night  (cytosol Night)

1872. short-chain acyl-CoA oxidase
   FAD Night + Glutaryl-CoA Night -> Crotonoyl-CoA Night + CO2_c Night + FADH2 Night  (cytosol Night)

1873. enoyl-CoA hydratase/isomerase family protein
   Crotonoyl-CoA Night + H2O_c Night -> 3-Hydroxybutanoyl-CoA Night  (cytosol Night)

1874. short-chain acyl-CoA oxidase
   Acceptor Night + Glutaryl-CoA Night -> CO2_c Night + Crotonoyl-CoA Night + Reduced acceptor Night  (cytosol Night)

1875. squalene monooxygenase, putative / squalene epoxidase, putative
   Oxygen_c Night + Reduced acceptor Night + Squalene Night -> (S)-2,3-Epoxysqualene Night + Acceptor Night + H2O_c Night  (cytosol Night)

1876. omega-3 fatty acid desaturase, chloroplast (FAD7) (FADD)
   4-Hydroxybenzoate Night + Acceptor Night + H2O_c Night -> 4-Hydroxybenzaldehyde Night + Reduced acceptor Night + Oxygen_c Night  (cytosol Night)

1877. omega-3 fatty acid desaturase, chloroplast (FAD7) (FADD)
   2 6-Hydroxynicotinate Night + Oxygen_c Night -> 2 2,5-Dihydroxypyridine Night + 2 CO2_c Night  (cytosol Night)

1878. multi-copper oxidase type I family protein
   2 Ascorbate_c Night + Oxygen_c Night -> 2 H2O_c Night + 2 L-Dehydroascorbate_c Night  (cytosol Night)

1879. purple acid phosphatase, putative
   FMN Night + H2O_c Night -> Orthophosphate_c Night + Riboflavin_c Night  (cytosol Night)

1880. purine-nucleoside phosphorylase
   Guanosine Night + Orthophosphate_c Night <-> Guanine Night + alpha-D-Ribose 1-phosphate Night  (cytosol Night)

1881. purine-nucleoside phosphorylase
   Orthophosphate_c Night + Xanthosine Night <-> Xanthine Night + alpha-D-Ribose 1-phosphate Night  (cytosol Night)

1882. xanthine dehydrogenase, putative
   Xanthine Night + NADH Night -> H2O_c Night + Hypoxanthine Night + NAD+ Night  (cytosol Night)

1883. CTP synthase, putative / UTP--ammonia ligase, putative
   ATP_c Night + H2O_c Night + L-Glutamine_c Night + UTP_c Night -> ADP_c Night + CTP_c Night + L-Glutamate_c Night + Orthophosphate_c Night  (cytosol Night)

1884. ethanolamine-phosphate cytidylyltransferase, putative / phosphorylethanolamine transferase, putative / CTP:phosphoethanolamine cytidylyltransferase, putative
   CTP_c Night + Ethanolamine phosphate Night -> CDP-ethanolamine Night + Pyrophosphate_c Night  (cytosol Night)

1885. cytidylyltransferase family
   3-Deoxy-D-manno-octulosonate Night + CTP_c Night -> CMP-3-deoxy-D-manno-octulosonate Night + Pyrophosphate_c Night  (cytosol Night)

1886. 3-deoxy-D-manno-octulosonic acid transferase - related
   2,3,2'3'-Tetrakis(3-hydroxytetradecanoyl)-D-glucosaminyl-1,6-beta-D-glucosamine 1,4'-bisphosphate Night + CMP-3-deoxy-D-manno-octulosonate Night -> 3-Deoxy-D-manno-octulosonyl-lipid IV(A) Night + CMP Night  (cytosol Night)

1887. 3-deoxy-D-manno-octulosonic acid transferase - related
   3-Deoxy-D-manno-octulosonyl-lipid IV(A) Night + CMP-3-deoxy-D-manno-octulosonate Night -> Di[3-deoxy-D-manno-octulosonyl]-lipid IV(A) Night + CMP Night  (cytosol Night)